Generated by homology with MetaCyc database (JunGeng/Microbiota-D3), a genome-scale metabolic model of Limosilactobacillus vaginalis DSM 5837 = ATCC 49540: subsystems with one or two reactions (part 4 of 4)

pyruvate fermentation to acetate V
- coenzyme A + NAD+ + pyruvate → acetyl-CoA + CO2 + NADH in the system. pyruvate dehydrogenase, encoded by pdhA [WP_040531066.1].

superpathway of glycolysis, pyruvate dehydrogenase, TCA, and glyoxylate bypass
- coenzyme A + NAD+ + pyruvate → acetyl-CoA + CO2 + NADH in the system. pyruvate dehydrogenase, encoded by pdhA [WP_040531066.1].

ATP biosynthesis
- ATP + H2O ⇌ ADP + H+ + phosphate in the system. ATP synthase;H+-translocating V-ATPase;ATP hydrolase (EC 7.1.2.2), encoded by WP_003717666.1 or WP_003717667.1 or atpD [WP_003717668.1].

meso-butanediol biosynthesis I
- (R,S)-2,3-butanediol + NAD+ ⇌ (R)-acetoin + NADH + H+ in the system. (R,S)-butanediol dehydrogenase [(R)-acetoin-forming];[(R)-acetoin forming]-meso-2,3-butanediol dehydrogenase, encoded by N4627_RS07320 [WP_003716686.1].

pyruvate fermentation to (S)-acetoin
- diacetyl + NADH + H+ → (S)-acetoin + NAD+ in the system. [(S)-acetoin forming]-diacetyl reductase;diacetyl reductase [(S)-acetoin forming] (EC 1.1.1.304), encoded by N4627_RS07320 [WP_003716686.1].

peptidoglycan biosynthesis III (mycobacteria)
- decaprenyl-diphospho-N-acetylmuramoyl-pentapeptide + UDP-N-acetyl-alpha-D-glucosamine → decaprenyl-pyrophosphoryl-(N-acetylglucosamine)-N-acetylmuramyl-(pentapeptide) + H+ + UDP in the system. UDP-N-acetylglucosamine--N-acetylmuramyl-(pentapeptide) pyrophosphoryl-decaprenol N-acetylglucosamine transferase (EC 2.4.1.227), encoded by murG [WP_003716835.1].

methylglyoxal degradation IV
- methylglyoxal + NADPH + H+ → (S)-lactaldehyde + NADP+ in the system. NADPH-dependent methylglyoxal reductase;methylglyoxal reductase (NADPH-dependent) (EC 1.1.1.283), encoded by WP_003716259.1 or WP_003716590.1 or WP_003717685.1 or WP_040530751.1 or WP_050754861.1.

methylglyoxal degradation V
- methylglyoxal + NADPH + H+ → (S)-lactaldehyde + NADP+ in the system. NADPH-dependent methylglyoxal reductase;methylglyoxal reductase (NADPH-dependent) (EC 1.1.1.283), encoded by WP_003716259.1 or WP_003716590.1 or WP_003717685.1 or WP_040530751.1 or WP_050754861.1.

homotaurine degradation
- 2-oxoglutarate + homotaurine ⇌ 3-sulfopropanal + L-glutamate in the system. homotaurine:2-oxoglutarate aminotransferase, encoded by N4627_RS00905 [WP_040531776.1]. PMID 19648235.

jasmonoyl-L-isoleucine inactivation
- (+)-7-epi-12-hydroxyjasmonoyl-L-isoleucine + H2O → cis-tuberonic acid + L-isoleucine in the system. 12-hydroxyjasmonoyl-L-isoleucine hydrolase (EC 3.5.1.127), encoded by WP_003717158.1.

NADH to cytochrome bd oxidase electron transfer I
- oxygen + 2 UQH2 → 2 UQ + 2 H2O in the system. cytochrome bd-II terminal oxidase;cytochrome bd-I ubiquinol oxidase, encoded by WP_003717701.1 or N4627_RS02430 [WP_040531652.1].

pyruvate to cytochrome bd oxidase electron transfer
- oxygen + 2 UQH2 → 2 UQ + 2 H2O in the system. cytochrome bd-II terminal oxidase;cytochrome bd-I ubiquinol oxidase, encoded by WP_003717701.1 or N4627_RS02430 [WP_040531652.1].

succinate to cytochrome bd oxidase electron transfer
- oxygen + 2 UQH2 → 2 UQ + 2 H2O in the system. cytochrome bd-II terminal oxidase;cytochrome bd-I ubiquinol oxidase, encoded by WP_003717701.1 or N4627_RS02430 [WP_040531652.1].

L-isoleucine degradation I
- (S)-3-methyl-2-oxopentanoate + coenzyme A + NAD+ ⇌ 2-methylbutanoyl-CoA + CO2 + NADH in the system. 2-keto-3-methyl-valerate dehydrogenase;3-methyl-2-oxopentanoate dehydrogenase (EC 1.2.1.25), encoded by lpdA [WP_003716866.1].

1,4-dichlorobenzene degradation
- 2,5-dichloro-cis,cis-muconate + H+ → 2-chloro-2-(4-chloro-5-oxo-2H-furan-2-yl)acetate in the system. 2,4-dichloro-cis,cis-muconate dehalogenase;2,5-dichloro-cis,cis-muconate cycloisomerase (EC 5.5.1.11), encoded by WP_003716912.1.

poly(3-O-beta-D-glucopyranosyl-N-acetylgalactosamine 1-phosphate) wall teichoic acid biosynthesis
- ditrans,octacis-undecaprenyldiphospho-[(N-acetyl-beta-D-glucosaminyl)-(1,4)-]-N-acetyl-alpha-D-muramoyl-L-alanyl-gamma-D-glutamyl-meso-2,6-diaminopimeloyl-D-alanyl-D-alanine + (Glc-GalNAc-P)n-Gro-P-ManNAc-GlcNAc-PP-undecaprenol + H2O → di-trans,octa-cis-undecaprenyl phosphate + Minor-Teichoic-Bacillus-peptidoglycan + 2 H+ + di-trans,octa-cis-undecaprenyl diphosphate in the system. polyisoprenyl-minor teichoic acid--peptidoglycan teichoic acid transferase, encoded by WP_003716207.1 or WP_040531476.1.
- UDP-N-acetyl-alpha-D-glucosamine ⇌ UDP-N-acetyl-alpha-D-mannosamine in the system. UDP-N-acetylglucosamine 2-epimerase;UDP-N-acetyl glucosamine 2-epimerase (EC 5.1.3.14), encoded by wecB [WP_003716741.1].

fructan biosynthesis
- 1-kestotriose + sucrose → 1,6-kestotetraose + D-Glucose in the system. sucrose:fructan 6-fructosyltransferase;levansucrase (EC 2.4.1.10), encoded by WP_081446175.1.
- 2 sucrose → 6-kestotriose + D-Glucose in the system. levansucrase;sucrose:sucrose 6-fructosyltransferase (EC 2.4.1.10), encoded by WP_081446175.1.

formaldehyde assimilation II (assimilatory RuMP Cycle)
- ribose-5-phosphate ⇌ D-ribulose 5-phosphate in the system. ribose-5-phosphate isomerase;ribose-5-phosphate isomerase A;ribose 5-phosphate isomerase (EC 5.3.1.6), encoded by rpiA [WP_003717511.1].
- D-ribulose 5-phosphate ⇌ D-xylulose 5-phosphate in the system. ribulose-phosphate 3-epimerase;ribulose phosphate 3-epimerase;pentose-5-phosphate 3-epimerase (EC 5.1.3.1), encoded by rpe [WP_003717344.1].

pentose phosphate pathway (non-oxidative branch)
- ribose-5-phosphate ⇌ D-ribulose 5-phosphate in the system. ribose-5-phosphate isomerase;ribose-5-phosphate isomerase A;ribose 5-phosphate isomerase (EC 5.3.1.6), encoded by rpiA [WP_003717511.1].
- D-ribulose 5-phosphate ⇌ D-xylulose 5-phosphate in the system. ribulose-phosphate 3-epimerase;ribulose phosphate 3-epimerase;pentose-5-phosphate 3-epimerase (EC 5.1.3.1), encoded by rpe [WP_003717344.1].

pentose phosphate pathway (partial)
- D-ribulose 5-phosphate ⇌ D-xylulose 5-phosphate in the system. ribulose-phosphate 3-epimerase;ribulose phosphate 3-epimerase;pentose-5-phosphate 3-epimerase (EC 5.1.3.1), encoded by rpe [WP_003717344.1].

toxoflavin biosynthesis
- 5-amino-6-(5-phospho-D-ribitylamino)uracil + H2O → 5-amino-6-(D-ribitylamino)uracil + phosphate in the system. 5-amino-6-(5-phospho-D-ribitylamino)uracil phosphatase (EC 3.1.3.104), encoded by N4627_RS04820 [WP_040531202.1].

ribose phosphorylation
- ATP + D-Ribose → ADP + ribose-5-phosphate + H+ in the system. ribokinase (EC 2.7.1.15), encoded by rbsK [WP_003716344.1].

5,6-dimethylbenzimidazole biosynthesis I (aerobic)
- ATP + riboflavin → ADP + FMN + H+ in the system. riboflavin kinase (EC 2.7.1.26), encoded by WP_040531100.1.

roseoflavin biosynthesis
- ATP + riboflavin → ADP + FMN + H+ in the system. riboflavin kinase (EC 2.7.1.26), encoded by WP_040531100.1.

oleandomycin activation/inactivation
- ATP + H2O → ADP + H+ + phosphate in the system. glucosyl-oleandomycin-exporting ATPase (EC 7.6.2.2), encoded by N4627_RS04360 [WP_003717023.1] or WP_003717566.1 or N4627_RS08285 [WP_040530702.1].

D-xylose degradation III
- D-xylonate → 2-dehydro-3-deoxy-D-arabinonate + H2O in the system. D-xylonate dehydratase (EC 4.2.1.82), encoded by WP_003717111.1.

D-xylose degradation V
- D-xylonate → 2-dehydro-3-deoxy-D-arabinonate + H2O in the system. D-xylonate dehydratase (EC 4.2.1.82), encoded by WP_003717111.1.

ethylene glycol biosynthesis (engineered)
- D-xylonate → 2-dehydro-3-deoxy-D-arabinonate + H2O in the system. D-xylonate dehydratase (EC 4.2.1.82), encoded by WP_003717111.1.

pyrimidine ribonucleosides salvage II
- uridine + H2O → D-Ribose + uracil in the system. uridine nucleosidase;uridine ribohydrolase (EC 3.2.2.3), encoded by WP_003716480.1.

pyrimidine nucleobases salvage I
- 5-phospho-alpha-D-ribose 1-diphosphate + uracil → diphosphate + UMP in the system. uracil phosphoribosyltransferase (EC 2.4.2.9), encoded by upp [WP_003717658.1].

UDP-alpha-D-galactose biosynthesis
- UDP-alpha-D-glucose ⇌ UDP-alpha-D-galactose in the system. UDP-glucose 4-epimerase;UDP-galactose 4-epimerase;UDP-D-glucose/UDP-D-galactose 4-epimerase;UDP-glucose-4-epimerase (EC 5.1.3.2), encoded by WP_003717560.1.

colanic acid building blocks biosynthesis
- UDP-alpha-D-glucose ⇌ UDP-alpha-D-galactose in the system. UDP-glucose 4-epimerase;UDP-galactose 4-epimerase;UDP-D-glucose/UDP-D-galactose 4-epimerase;UDP-glucose-4-epimerase (EC 5.1.3.2), encoded by WP_003717560.1.

UDP-N-acetyl-alpha-D-mannosaminouronate biosynthesis
- UDP-N-acetyl-alpha-D-glucosamine ⇌ UDP-N-acetyl-alpha-D-mannosamine in the system. UDP-N-acetylglucosamine 2-epimerase;UDP-N-acetyl glucosamine 2-epimerase (EC 5.1.3.14), encoded by wecB [WP_003716741.1].

UDP-N-acetyl-D-galactosamine biosynthesis I
- UDP-N-acetyl-alpha-D-glucosamine ⇌ UDP-N-acetyl-alpha-D-galactosamine in the system. UDP-N-acetylglucosamine C4-epimerase;UDP-N-acetylgalactosamine 4-epimerase;UDP-N-acetylglucosamine 4-epimerase;UDP-N-acetylglucosamine 4'-epimerase;UDP-N-acetyl-glucosamine 4-epimerase (EC 5.1.3.7), encoded by WP_003717481.1.

propane degradation I
- propan-2-ol + NAD+ ⇌ acetone + NADH + H+ in the system. isopropanol dehydrogenase;propan-2-ol dehydrogenase, encoded by WP_040530730.1.

propane degradation II
- propan-2-ol + NAD+ ⇌ acetone + NADH + H+ in the system. isopropanol dehydrogenase;propan-2-ol dehydrogenase, encoded by WP_040530730.1.

sucrose degradation V (sucrose alpha-glucosidase)
- D-glyceraldehyde 3-phosphate ⇌ glycerone phosphate in the system. triose phosphate isomerase;D-glyceraldehyde-3-phosphate aldose-ketose-isomerase;triosephosphate isomerase;triose-phosphate isomerase (EC 5.3.1.1), encoded by tpiA [WP_003717048.1] or WP_040531596.1.

Methanobacterium thermoautotrophicum biosynthetic metabolism
- ATP + hydrogencarbonate + pyruvate → ADP + oxaloacetate + H+ + phosphate in the system. pyruvate carboxylase (EC 6.4.1.1), encoded by WP_040530608.1.

L-arginine degradation VI (arginase 2 pathway)
- (S)-1-pyrroline-5-carboxylate + NADH-P-OR-NOP + 2 H+ → NAD(P)+ + L-proline in the system. pyrroline-5-carboxylate reductase;PCA reductase (EC 1.5.1.2), encoded by WP_003716804.1.

L-ornithine degradation II (Stickland reaction)
- (S)-1-pyrroline-5-carboxylate + NADH-P-OR-NOP + 2 H+ → NAD(P)+ + L-proline in the system. pyrroline-5-carboxylate reductase;PCA reductase (EC 1.5.1.2), encoded by WP_003716804.1.

4-amino-2-methyl-5-diphosphomethylpyrimidine biosynthesis
- 4-amino-2-methyl-5-(phosphooxymethyl)pyrimidine + ATP → ADP + 4-amino-2-methyl-5-(diphosphooxymethyl)pyrimidine in the system. 4-amino-2-methyl-5-phosphomethylpyrimidine kinase;HMP-P kinase;4-amino-2-methyl-5-hydroxymethylpyrimidine phosphate kinase;hydroxymethylpyrimidine phosphate (HMP-P) kinase (EC 2.7.4.7), encoded by WP_003717060.1 or WP_040531373.1.

4-amino-2-methyl-5-diphosphomethylpyrimidine biosynthesis (yeast)
- 4-amino-2-methyl-5-(phosphooxymethyl)pyrimidine + ATP → ADP + 4-amino-2-methyl-5-(diphosphooxymethyl)pyrimidine in the system. 4-amino-2-methyl-5-phosphomethylpyrimidine kinase;HMP-P kinase;4-amino-2-methyl-5-hydroxymethylpyrimidine phosphate kinase;hydroxymethylpyrimidine phosphate (HMP-P) kinase (EC 2.7.4.7), encoded by WP_003717060.1 or WP_040531373.1.
- 5-phospho-beta-D-ribosylamine + L-glutamate + diphosphate ⇌ L-glutamine + 5-phospho-alpha-D-ribose 1-diphosphate + H2O in the system. amidophosphoribosyltransferase;phosphoribosylpyrophosphate amidotransferase (EC 2.4.2.14), encoded by WP_003716187.1.

hydroxymethylpyrimidine salvage
- ATP + 4-amino-2-methyl-5-pyrimidinemethanol → ADP + 4-amino-2-methyl-5-(phosphooxymethyl)pyrimidine + H+ in the system. HMP kinase;4-amino-2-methyl-5-hydroxymethylpyrimidine kinase;hydroxymethylpyrimidine (HMP) kinase (EC 2.7.1.49), encoded by WP_003717060.1 or WP_040531373.1.
- 4-amino-2-methyl-5-(phosphooxymethyl)pyrimidine + ATP → ADP + 4-amino-2-methyl-5-(diphosphooxymethyl)pyrimidine in the system. 4-amino-2-methyl-5-phosphomethylpyrimidine kinase;HMP-P kinase;4-amino-2-methyl-5-hydroxymethylpyrimidine phosphate kinase;hydroxymethylpyrimidine phosphate (HMP-P) kinase (EC 2.7.4.7), encoded by WP_003717060.1 or WP_040531373.1.

hexaprenyl diphosphate biosynthesis
- 3 isopentenyl diphosphate + (2E,6E)-farnesyl diphosphate → all-trans-hexaprenyl diphosphate + 3 diphosphate in the system. hexaprenyl diphosphate synthase;hexaprenyl-diphosphate synthase (EC 2.5.1.83), encoded by WP_003717442.1.

PRPP biosynthesis
- ATP + ribose-5-phosphate ⇌ AMP + H+ + 5-phospho-alpha-D-ribose 1-diphosphate in the system. ribose-phosphate pyrophosphokinase;ribose-phosphate diphosphokinase (EC 2.7.6.1), encoded by N4627_RS03475 [WP_003716854.1] or N4627_RS01070 [WP_040531800.1].

heme b biosynthesis I (aerobic)
- ferroheme b + 2 H+ ⇌ Fe2+ + protoporphyrin IX in the system. protoporphyrin ferrochelatase;deferrochelatase (EC 4.99.1.1), encoded by N4627_RS07860 [WP_003716582.1] or WP_003717530.1.

heme b biosynthesis II (anaerobic)
- ferroheme b + 2 H+ ⇌ Fe2+ + protoporphyrin IX in the system. protoporphyrin ferrochelatase;deferrochelatase (EC 4.99.1.1), encoded by N4627_RS07860 [WP_003716582.1] or WP_003717530.1.

superpathway of heme b biosynthesis from uroporphyrinogen-III
- ferroheme b + 2 H+ ⇌ Fe2+ + protoporphyrin IX in the system. protoporphyrin ferrochelatase;deferrochelatase (EC 4.99.1.1), encoded by N4627_RS07860 [WP_003716582.1] or WP_003717530.1.

L-threonine biosynthesis
- O-phospho-L-homoserine + H2O → phosphate + L-threonine in the system. threonine synthase (EC 4.2.3.1), encoded by WP_003717073.1.

thiamine salvage II
- ATP + 5-(2-hydroxyethyl)-4-methylthiazole → ADP + H+ + 4-methyl-5-(2-phosphooxyethyl)thiazole in the system. hydroxyethylthiazole kinase (EC 2.7.1.50), encoded by WP_050754856.1.
- 4-amino-2-methyl-5-(diphosphooxymethyl)pyrimidine + H+ + 4-methyl-5-(2-phosphooxyethyl)thiazole → diphosphate + thiamine phosphate in the system. TMP diphosphorylase;thiamine-phosphate diphosphorylase;thiamine monophosphate pyrophosphorylase;thiamine phosphate synthase (EC 2.5.1.3), encoded by WP_003717059.1.

thiamine diphosphate biosynthesis IV (eukaryotes)
- ATP + thiamine → AMP + H+ + thiamine diphosphate in the system. thiamine pyrophosphokinase (EC 2.7.6.2), encoded by N4627_RS05965 [WP_040531409.1].
- 4-amino-2-methyl-5-(diphosphooxymethyl)pyrimidine + H+ + 4-methyl-5-(2-phosphooxyethyl)thiazole → diphosphate + thiamine phosphate in the system. TMP diphosphorylase;thiamine-phosphate diphosphorylase;thiamine monophosphate pyrophosphorylase;thiamine phosphate synthase (EC 2.5.1.3), encoded by WP_003717059.1.

thiamine salvage III
- ATP + thiamine → AMP + H+ + thiamine diphosphate in the system. thiamine pyrophosphokinase (EC 2.7.6.2), encoded by N4627_RS05965 [WP_040531409.1].

procollagen hydroxylation and glycosylation
- 2-oxoglutarate + oxygen + Procollagen L-proline → CO2 + Procollagen trans-3-hydroxy-L-proline + succinate in the system. prolyl 3-hydroxylase (EC 1.14.11.7), encoded by WP_003716598.1.

purine ribonucleosides degradation
- alpha-D-ribose-1-phosphate ⇌ ribose-5-phosphate in the system. phosphodeoxyribomutase;alpha-D-ribose 1,5-phosphomutase (EC 5.4.2.7), encoded by WP_003716209.1.

chitin biosynthesis
- alpha-D-glucopyranose 1-phosphate ⇌ D-glucose-6-phosphate in the system. phosphoglucomutase;alpha-phosphoglucomutase (EC 5.4.2.2), encoded by WP_040531594.1.

glycogen biosynthesis I (from ADP-D-Glucose)
- alpha-D-glucopyranose 1-phosphate ⇌ D-glucose-6-phosphate in the system. phosphoglucomutase;alpha-phosphoglucomutase (EC 5.4.2.2), encoded by WP_040531594.1.

glycogen biosynthesis III (from alpha-maltose 1-phosphate)
- alpha-D-glucopyranose 1-phosphate ⇌ D-glucose-6-phosphate in the system. phosphoglucomutase;alpha-phosphoglucomutase (EC 5.4.2.2), encoded by WP_040531594.1.

glycogen degradation II
- alpha-D-glucopyranose 1-phosphate ⇌ D-glucose-6-phosphate in the system. phosphoglucomutase;alpha-phosphoglucomutase (EC 5.4.2.2), encoded by WP_040531594.1.

starch biosynthesis
- alpha-D-glucopyranose 1-phosphate ⇌ D-glucose-6-phosphate in the system. phosphoglucomutase;alpha-phosphoglucomutase (EC 5.4.2.2), encoded by WP_040531594.1.

starch degradation III
- alpha-D-glucopyranose 1-phosphate ⇌ D-glucose-6-phosphate in the system. phosphoglucomutase;alpha-phosphoglucomutase (EC 5.4.2.2), encoded by WP_040531594.1.

starch degradation V
- alpha-D-glucopyranose 1-phosphate ⇌ D-glucose-6-phosphate in the system. phosphoglucomutase;alpha-phosphoglucomutase (EC 5.4.2.2), encoded by WP_040531594.1.

streptomycin biosynthesis
- alpha-D-glucopyranose 1-phosphate ⇌ D-glucose-6-phosphate in the system. phosphoglucomutase;alpha-phosphoglucomutase (EC 5.4.2.2), encoded by WP_040531594.1.

cardiolipin biosynthesis II
- CDP-DAG + sn-glycerol 3-phosphate → CMP + 1-(3-sn-phosphatidyl)-sn-glycerol 3-phosphate + H+ in the system. CDP-diacylglycerol glycerol-3-phosphate 3-phosphatidyltransferase;phosphatidylglycerophosphate synthase;CDP-diacylglycerol--glycerol-3-phosphate 3-phosphatidyltransferase;phosphatidylglycerolphosphate synthase (EC 2.7.8.5), encoded by WP_040531667.1.

cardiolipin biosynthesis III
- CDP-DAG + sn-glycerol 3-phosphate → CMP + 1-(3-sn-phosphatidyl)-sn-glycerol 3-phosphate + H+ in the system. CDP-diacylglycerol glycerol-3-phosphate 3-phosphatidyltransferase;phosphatidylglycerophosphate synthase;CDP-diacylglycerol--glycerol-3-phosphate 3-phosphatidyltransferase;phosphatidylglycerolphosphate synthase (EC 2.7.8.5), encoded by WP_040531667.1.

phosphatidylglycerol biosynthesis I (plastidic)
- CDP-DAG + sn-glycerol 3-phosphate → CMP + 1-(3-sn-phosphatidyl)-sn-glycerol 3-phosphate + H+ in the system. CDP-diacylglycerol glycerol-3-phosphate 3-phosphatidyltransferase;phosphatidylglycerophosphate synthase;CDP-diacylglycerol--glycerol-3-phosphate 3-phosphatidyltransferase;phosphatidylglycerolphosphate synthase (EC 2.7.8.5), encoded by WP_040531667.1.

phosphatidylglycerol biosynthesis II (non-plastidic)
- CDP-DAG + sn-glycerol 3-phosphate → CMP + 1-(3-sn-phosphatidyl)-sn-glycerol 3-phosphate + H+ in the system. CDP-diacylglycerol glycerol-3-phosphate 3-phosphatidyltransferase;phosphatidylglycerophosphate synthase;CDP-diacylglycerol--glycerol-3-phosphate 3-phosphatidyltransferase;phosphatidylglycerolphosphate synthase (EC 2.7.8.5), encoded by WP_040531667.1.

sulfoacetaldehyde degradation I
- acetyl-CoA + phosphate ⇌ acetyl phosphate + coenzyme A in the system. phosphate acetyltransferase;phosphotransacetylase (EC 2.3.1.8), encoded by pta [WP_003717612.1].

sulfolactate degradation II
- acetyl-CoA + phosphate ⇌ acetyl phosphate + coenzyme A in the system. phosphate acetyltransferase;phosphotransacetylase (EC 2.3.1.8), encoded by pta [WP_003717612.1].

(S,S)-butanediol biosynthesis
- (S,S)-2,3-butanediol + NAD+ ⇌ (S)-acetoin + NADH + H+ in the system. [(S,S)-2,3-butanediol-forming]-(S)-acetoin reductase;[(S)-acetoin forming]-(S,S)-2,3-butanediol dehydrogenase;(S)-acetoin reductase [(S,S)-2,3-butanediol forming];(S,S)-butanediol dehydrogenase (EC 1.1.1.76), encoded by N4627_RS03775 [WP_003716905.1].

(S,S)-butanediol degradation
- (S,S)-2,3-butanediol + NAD+ ⇌ (S)-acetoin + NADH + H+ in the system. [(S,S)-2,3-butanediol-forming]-(S)-acetoin reductase;[(S)-acetoin forming]-(S,S)-2,3-butanediol dehydrogenase;(S)-acetoin reductase [(S,S)-2,3-butanediol forming];(S,S)-butanediol dehydrogenase (EC 1.1.1.76), encoded by N4627_RS03775 [WP_003716905.1].

phosphopantothenate biosynthesis I
- ATP + (R)-pantothenate → (R)-4'-phosphopantothenate + ADP + H+ in the system. pantothenate kinase (EC 2.7.1.33), encoded by coaA [WP_040530723.1].

phosphopantothenate biosynthesis II
- ATP + (R)-pantothenate → (R)-4'-phosphopantothenate + ADP + H+ in the system. pantothenate kinase (EC 2.7.1.33), encoded by coaA [WP_040530723.1].

superpathway of coenzyme A biosynthesis III (mammals)
- ATP + (R)-pantothenate → (R)-4'-phosphopantothenate + ADP + H+ in the system. pantothenate kinase (EC 2.7.1.33), encoded by coaA [WP_040530723.1].

fatty acid beta-oxidation I
- (3S)-3-hydroxyacyl-CoA + NAD+ → 3-KETOACYL-COA + NADH + H+ in the system. 3-hydroxyacyl-CoA dehydrogenase;(S)-3-hydroxyacyl-CoA:NAD+ oxidoreductase;Hydroxyacyl-coenzyme A dehydrogenase, mitochondrial;3S-hydroxyacyl-CoA dehydrogenase;3-hydroxyacyl-CoA dehydrogenase type-2 (EC 1.1.1.35), encoded by WP_003716585.1 or WP_040530747.1.

fatty acid beta-oxidation II (peroxisome)
- (3S)-3-hydroxyacyl-CoA + NAD+ → 3-KETOACYL-COA + NADH + H+ in the system. 3-hydroxyacyl-CoA dehydrogenase;(S)-3-hydroxyacyl-CoA:NAD+ oxidoreductase;Hydroxyacyl-coenzyme A dehydrogenase, mitochondrial;3S-hydroxyacyl-CoA dehydrogenase;3-hydroxyacyl-CoA dehydrogenase type-2 (EC 1.1.1.35), encoded by WP_003716585.1 or WP_040530747.1.

fatty acid beta-oxidation VI (peroxisome)
- (3S)-3-hydroxyacyl-CoA + NAD+ → 3-KETOACYL-COA + NADH + H+ in the system. 3-hydroxyacyl-CoA dehydrogenase;(S)-3-hydroxyacyl-CoA:NAD+ oxidoreductase;Hydroxyacyl-coenzyme A dehydrogenase, mitochondrial;3S-hydroxyacyl-CoA dehydrogenase;3-hydroxyacyl-CoA dehydrogenase type-2 (EC 1.1.1.35), encoded by WP_003716585.1 or WP_040530747.1.

methyl ketone biosynthesis (engineered)
- (3S)-3-hydroxyacyl-CoA + NAD+ → 3-KETOACYL-COA + NADH + H+ in the system. 3-hydroxyacyl-CoA dehydrogenase;(S)-3-hydroxyacyl-CoA:NAD+ oxidoreductase;Hydroxyacyl-coenzyme A dehydrogenase, mitochondrial;3S-hydroxyacyl-CoA dehydrogenase;3-hydroxyacyl-CoA dehydrogenase type-2 (EC 1.1.1.35), encoded by WP_003716585.1 or WP_040530747.1.

2'-deoxymugineic acid phytosiderophore biosynthesis
- ATP + L-methionine + H2O → diphosphate + phosphate + S-Adenosyl-L-methionine in the system. methionine adenosyltransferase;S-adenosylmethionine synthetase;S-adenosylmethionine synthase (EC 2.5.1.6), encoded by WP_040531353.1.

L-methionine degradation I (to L-homocysteine)
- ATP + L-methionine + H2O → diphosphate + phosphate + S-Adenosyl-L-methionine in the system. methionine adenosyltransferase;S-adenosylmethionine synthetase;S-adenosylmethionine synthase (EC 2.5.1.6), encoded by WP_040531353.1.

S-adenosyl-L-methionine biosynthesis
- ATP + L-methionine + H2O → diphosphate + phosphate + S-Adenosyl-L-methionine in the system. methionine adenosyltransferase;S-adenosylmethionine synthetase;S-adenosylmethionine synthase (EC 2.5.1.6), encoded by WP_040531353.1.

ethylene biosynthesis I (plants)
- ATP + L-methionine + H2O → diphosphate + phosphate + S-Adenosyl-L-methionine in the system. methionine adenosyltransferase;S-adenosylmethionine synthetase;S-adenosylmethionine synthase (EC 2.5.1.6), encoded by WP_040531353.1.

L-malate degradation I
- (S)-malate + H+ → CO2 + (S)-lactate in the system. (S)-malate decarboxylase (EC 4.1.1.101), encoded by WP_003717509.1.

NAD biosynthesis from 2-amino-3-carboxymuconate semialdehyde
- ATP + beta-nicotinate D-ribonucleotide + H+ → nicotinate adenine dinucleotide + diphosphate in the system. nicotinate mononucleotide adenylyltransferase;nicotinate-mononucleotide adenylyltransferase;nicotinamide mononucleotide adenylyltransferase;nicotinate nucleotide adenylyltransferase (EC 2.7.7.18), encoded by WP_143469709.1.
- ATP + nicotinate adenine dinucleotide + L-glutamine + H2O → AMP + L-glutamate + NAD+ + diphosphate + H+ in the system. glutamine-dependent NAD(+) synthetase;glutamine-dependent NAD synthase;NAD synthetase (glutamine dependent);NAD+ synthetase, glutamine dependent (EC 6.3.5.1), encoded by nadE [WP_003717497.1].

NAD salvage pathway I (PNC VI cycle)
- ATP + beta-nicotinate D-ribonucleotide + H+ → nicotinate adenine dinucleotide + diphosphate in the system. nicotinate mononucleotide adenylyltransferase;nicotinate-mononucleotide adenylyltransferase;nicotinamide mononucleotide adenylyltransferase;nicotinate nucleotide adenylyltransferase (EC 2.7.7.18), encoded by WP_143469709.1.
- ATP + nicotinate adenine dinucleotide + L-glutamine + H2O → AMP + L-glutamate + NAD+ + diphosphate + H+ in the system. glutamine-dependent NAD(+) synthetase;glutamine-dependent NAD synthase;NAD synthetase (glutamine dependent);NAD+ synthetase, glutamine dependent (EC 6.3.5.1), encoded by nadE [WP_003717497.1].

NAD salvage pathway II (PNC IV cycle)
- ATP + beta-nicotinate D-ribonucleotide + H+ → nicotinate adenine dinucleotide + diphosphate in the system. nicotinate mononucleotide adenylyltransferase;nicotinate-mononucleotide adenylyltransferase;nicotinamide mononucleotide adenylyltransferase;nicotinate nucleotide adenylyltransferase (EC 2.7.7.18), encoded by WP_143469709.1.
- ATP + nicotinate adenine dinucleotide + L-glutamine + H2O → AMP + L-glutamate + NAD+ + diphosphate + H+ in the system. glutamine-dependent NAD(+) synthetase;glutamine-dependent NAD synthase;NAD synthetase (glutamine dependent);NAD+ synthetase, glutamine dependent (EC 6.3.5.1), encoded by nadE [WP_003717497.1].

NAD salvage pathway V (PNC V cycle)
- ATP + beta-nicotinate D-ribonucleotide + H+ → nicotinate adenine dinucleotide + diphosphate in the system. nicotinate mononucleotide adenylyltransferase;nicotinate-mononucleotide adenylyltransferase;nicotinamide mononucleotide adenylyltransferase;nicotinate nucleotide adenylyltransferase (EC 2.7.7.18), encoded by WP_143469709.1.
- ATP + nicotinate adenine dinucleotide + L-glutamine + H2O → AMP + L-glutamate + NAD+ + diphosphate + H+ in the system. glutamine-dependent NAD(+) synthetase;glutamine-dependent NAD synthase;NAD synthetase (glutamine dependent);NAD+ synthetase, glutamine dependent (EC 6.3.5.1), encoded by nadE [WP_003717497.1].

pyridine nucleotide cycling (plants)
- ATP + beta-nicotinate D-ribonucleotide + H+ → nicotinate adenine dinucleotide + diphosphate in the system. nicotinate mononucleotide adenylyltransferase;nicotinate-mononucleotide adenylyltransferase;nicotinamide mononucleotide adenylyltransferase;nicotinate nucleotide adenylyltransferase (EC 2.7.7.18), encoded by WP_143469709.1.
- ATP + nicotinate adenine dinucleotide + L-glutamine + H2O → AMP + L-glutamate + NAD+ + diphosphate + H+ in the system. glutamine-dependent NAD(+) synthetase;glutamine-dependent NAD synthase;NAD synthetase (glutamine dependent);NAD+ synthetase, glutamine dependent (EC 6.3.5.1), encoded by nadE [WP_003717497.1].

peptidoglycan maturation (meso-diaminopimelate containing)
- CPD-17927 + H2O → CPD-17926 + D-alanine in the system. D-alanyl-D-alanine carboxypeptidase;peptidoglycan DD-carboxypeptidase (EC 3.4.16.4), encoded by WP_003716593.1.

S-methyl-5'-thioadenosine degradation I
- S-methyl-5'-thioadenosine + H2O → adenine + 5-(methylsulfanyl)-alpha-D-ribose in the system. 5'-methylthioadenosine nucleosidase;MTA nucleosidase (EC 3.2.2.16), encoded by N4627_RS03440 [WP_040531053.1].

S-methyl-5'-thioadenosine degradation IV
- S-methyl-5'-thioadenosine + H2O → adenine + 5-(methylsulfanyl)-alpha-D-ribose in the system. 5'-methylthioadenosine nucleosidase;MTA nucleosidase (EC 3.2.2.16), encoded by N4627_RS03440 [WP_040531053.1].

formaldehyde oxidation VII (THF pathway)
- (-)CH2H4folate + NADP+ ⇌ 5-10-METHENYL-THF-GLU-N + NADPH in the system. NADP-dependent methylene tetrahydrofolate dehydrogenase;NADP+-dependent methylenetetrahydrofolate dehydrogenase;NADP-dependent methylenetetrahydrofolate dehydrogenase;5,10-methylenetetrahydrofolate:NADP+ oxidoreductase (EC 1.5.1.5), encoded by folD [WP_003717327.1].
- 5-10-METHENYL-THF-GLU-N + H2O ⇌ FORMYL-THF-GLU-N + H+ in the system. methenyl tetrahydrofolate cyclohydrolase;methenyltetrahydrofolate cyclohydrolase;5,10-methenyltetrahydrofolate 5-hydrolase (decyclizing);5,10-methenyl-tetrahydropteroyl-[gamma-Glu] 5-hydrolase (decyclizing) (EC 3.5.4.9), encoded by folD [WP_003717327.1].

L-histidine degradation III
- 5-10-METHENYL-THF-GLU-N + H2O ⇌ FORMYL-THF-GLU-N + H+ in the system. methenyl tetrahydrofolate cyclohydrolase;methenyltetrahydrofolate cyclohydrolase;5,10-methenyltetrahydrofolate 5-hydrolase (decyclizing);5,10-methenyl-tetrahydropteroyl-[gamma-Glu] 5-hydrolase (decyclizing) (EC 3.5.4.9), encoded by folD [WP_003717327.1].

tetrahydrofolate salvage from 5,10-methenyltetrahydrofolate
- 5-10-METHENYL-THF-GLU-N + H2O ⇌ FORMYL-THF-GLU-N + H+ in the system. methenyl tetrahydrofolate cyclohydrolase;methenyltetrahydrofolate cyclohydrolase;5,10-methenyltetrahydrofolate 5-hydrolase (decyclizing);5,10-methenyl-tetrahydropteroyl-[gamma-Glu] 5-hydrolase (decyclizing) (EC 3.5.4.9), encoded by folD [WP_003717327.1].

L-leucine degradation IV (Stickland reaction)
- 4-methyl-2-oxopentanoate + NADH + H+ → (R)-2-hydroxy-4-methylpentanoate + NAD+ in the system. 4-methyl-2-oxopentanoate reductase (EC 1.1.1.345), encoded by WP_003717044.1 or WP_040530716.1.